One subsystem of Path2Models BMID000000141063, a genome-scale metabolic model of Mycoplasma capricolum subsp. capricolum (strain California kid / ATCC 27343 / NCTC 10154): 3 reactions and 1 gene.
The model assigns no subsystems; reactions are grouped by the KEGG pathway of their KEGG reaction, so a group may be only a fragment of its pathway. Arrows are two-way because the pipeline did not curate directions.

1. 7,8-dihydropteroate:L-glutamate ligase (ADP-forming), EC 6.3.2.12, 6.3.2.17
   H(+) + dihydrofolate(2-) + ADP + phosphate ⇌ ATP + L-glutamate + 7,8-dihydropteroate  (intracellular)
   Genes: MCAP_RS03880 [MCAP_0775]
   KEGG R02237

2. Tetrahydrofolyl-[Glu](n):L-glutamate gamma-ligase (ADP-forming), EC 6.3.2.17
   Tetrahydrofolyl-[Glu](n) + ATP + L-glutamate ⇌ Tetrahydrofolyl-[Glu](n) + ADP + phosphate  (intracellular)
   Genes: MCAP_RS03880 [MCAP_0775]
   KEGG R04241

3. Tetrahydrofolate:L-glutamate gamma-ligase (ADP-forming), EC 6.3.2.17
   ATP + (6S)-5,6,7,8-tetrahydrofolate + L-glutamate ⇌ a tetrahydrofolate-glutamate + ADP + phosphate  (intracellular)
   Genes: MCAP_RS03880 [MCAP_0775]
   KEGG R00942

Subsystem: Folate biosynthesis